gluconeogenesis III in an organism or community that the file does not name
Subsystem of HS (PaulineGHG/aucomana), a genome-scale metabolic model of an organism or community that the file does not name. It holds 9 reactions and 22 genes.

1. phosphopyruvate hydratase
   2-phospho-D-glycerate <=> H2O + phosphoenolpyruvate  (cytosol)
   Genes: (EcHS_A1654) or (EcHS_A2923)

2. fructose-bisphosphate aldolase, class II family
   β-D-fructose 1,6-bisphosphate <=> glycerone phosphate + D-glyceraldehyde 3-phosphate  (cytosol)
   Genes: (EcHS_A3083) or (EcHS_A2233) or (EcHS_A1857)

3. triosephosphate isomerase
   D-glyceraldehyde 3-phosphate <=> glycerone phosphate  (cytosol)
   Genes: EcHS_A4150

4. glyceraldehyde-3-phosphate dehydrogenase (phosphorylating)
   D-glyceraldehyde 3-phosphate + phosphate + NAD+ <=> 3-phospho-D-glyceroyl phosphate + NADH + H+  (cytosol)
   Genes: (EcHS_A1499) or (EcHS_A1864)

5. phosphoglycerate kinase
   3-phospho-D-glycerate + ATP <=> ADP + 3-phospho-D-glyceroyl phosphate  (cytosol)
   Genes: EcHS_A3084

6. fructose-1,6-bisphosphatase
   β-D-fructose 1,6-bisphosphate + H2O => phosphate + β-D-fructofuranose 6-phosphate  (cytosol)
   Genes: (EcHS_A4485) or (EcHS_A4156) or (EcHS_A3088) or (EcHS_A0820)

7. glucose-6-phosphate isomerase
   D-glucopyranose 6-phosphate <=> β-D-fructofuranose 6-phosphate  (cytosol)
   Genes: EcHS_A4264

8. malate dehydrogenase (oxaloacetate-decarboxylating)
   (S)-malate + NAD+ <=> oxaloacetate + NADH + H+  (cytosol)
   Genes: (EcHS_A3425) or (EcHS_A1564) or (EcHS_A2349) or (EcHS_A0856) or (EcHS_A3779)

9. 2,3-bisphosphoglycerate-dependent phosphoglycerate mutase
   2-phospho-D-glycerate <=> 3-phospho-D-glycerate  (cytosol)
   Genes: (EcHS_A3824) or (EcHS_A0809) or (EcHS_A4631)

Genes: EcHS_A1654, EcHS_A2923, EcHS_A3083, EcHS_A2233, EcHS_A1857, EcHS_A4485, EcHS_A4156, EcHS_A3088, EcHS_A0820, EcHS_A1499, EcHS_A1864, EcHS_A3425, EcHS_A1564, EcHS_A2349, EcHS_A0856, EcHS_A3779, EcHS_A4264, EcHS_A3084, EcHS_A3824, EcHS_A0809, EcHS_A4631, EcHS_A4150